Cardiolipin Biosynthesis CL(a-13:0/i-20:0/i-22:0/i-18:0)[rac] (SMP0526984)

Organism: Mus musculus
Category: Metabolite Pathway / Metabolic

Summary:
Cardiolipin (CL) is an important component of the inner mitochondrial membrane where it constitutes about 20% of the total lipid composition. It is essential for the optimal function of numerous enzymes that are involved in mitochondrial energy metabolism (Wikipedia). Cardiolipin biosynthesis occurs mainly in the mitochondria, but there also exists an alternative synthesis route for CDP-diacylglycerol that takes place in the endoplasmic reticulum. This second route may supplement this pathway. All membrane-localized enzymes are coloured dark green in the image. First, dihydroxyacetone phosphate (or glycerone phosphate) from glycolysis is used by the cytosolic enzyme glycerol-3-phosphate dehydrogenase [NAD(+)] to synthesize sn-glycerol 3-phosphate. Second, the mitochondrial outer membrane enzyme glycerol-3-phosphate acyltransferase esterifies an acyl-group to the sn-1 position of sn-glycerol 3-phosphate to form 1-acyl-sn-glycerol 3-phosphate (lysophosphatidic acid or LPA). Third, the enzyme 1-acyl-sn-glycerol-3-phosphate acyltransferase converts LPA into phosphatidic acid (PA or 1,2-diacyl-sn-glycerol 3-phosphate) by esterifying an acyl-group to the sn-2 position of the glycerol backbone. PA is then transferred to the inner mitochondrial membrane to continue cardiolipin synthesis. Fourth, magnesium-dependent phosphatidate cytidylyltransferase catalyzes the conversion of PA into CDP-diacylglycerol. Fifth, CDP-diacylglycerol--glycerol-3-phosphate 3-phosphatidyltransferase synthesizes phosphatidylglycerophosphate (PGP). Sixth, phosphatidylglycerophosphatase and protein-tyrosine phosphatase dephosphorylates PGP to form phosphatidylglycerol (PG). Last, cardiolipin synthase catalyzes the synthesis of cardiolipin by transferring a phosphatidyl group from a second CDP-diacylglycerol to PG. It requires a divalent metal cation cofactor.

Reactions among these elements:
1. Dihydroxyacetone phosphate + NADH => Glycerol 3-phosphate + NAD; catalysed by Glycerol-3-phosphate dehydrogenase [NAD(+)], cytoplasmic (Gpd1)
2. Anteisotridecanoyl-CoA + Glycerol 3-phosphate => Coenzyme A + LysoPA(a-13:0/0:0); catalysed by Glycerol-3-phosphate acyltransferase
3. LysoPA(a-13:0/0:0) + Isoeicosanoyl-CoA => PA(a-13:0/i-20:0) + Coenzyme A; catalysed by 1-Acyl-sn-glycerol-3-phosphate acyltransferase epsilon
4. Cytidine triphosphate + PA(a-13:0/i-20:0) => Pyrophosphate + CDP-DG(a-13:0/i-20:0); catalysed by Phosphatidate cytidylyltransferase 2
5. CDP-DG(a-13:0/i-20:0) + Glycerol 3-phosphate => PGP(a-13:0/i-20:0) + Cytidine monophosphate; catalysed by CDP-diacylglycerol--glycerol-3-phosphate 3-phosphatidyltransferase, mitochondrial

Proteins:
Glycerol-3-phosphate dehydrogenase [NAD(+)], cytoplasmic (Gpd1, P13707); Glycerol-3-phosphate dehydrogenase [NAD(+)], cytoplasmic (Gpd1, Q5DTS5); 1-Acyl-sn-glycerol-3-phosphate acyltransferase epsilon (Agpat5, Q9D1E8); 1-acyl-sn-glycerol-3-phosphate acyltransferase epsilon (Agpat5, Q8CGN6); Phosphatidate cytidylyltransferase 2 (Cds2, Q99L43); Phosphatidate cytidylyltransferase 2 (Cds2, Q6NSU1); CDP-diacylglycerol--glycerol-3-phosphate 3-phosphatidyltransferase, mitochondrial (Pgs1, Q8BHF7); CDP-diacylglycerol--glycerol-3-phosphate 3-phosphatidyltransferase, mitochondrial (Pgs1, Q8R4R7); Phosphatidylglycerophosphatase and protein-tyrosine phosphatase 1 (Ptpmt1, Q66GT5); Phosphatidylglycerophosphatase and protein-tyrosine phosphatase 1 (Ptpmt1, Q9D622); Glycerol-3-phosphate acyltransferase; Cardiolipin synthase

Genes in the diagram:
Gpam, Crls1

Metabolites:
Anteisotridecanoyl-CoA; CDP-DG(a-13:0/i-20:0); CDP-DG(i-22:0/i-18:0); Coenzyme A; Cytidine monophosphate; Cytidine triphosphate; Dihydroxyacetone phosphate; Glycerol 3-phosphate; Hydrogen Ion; Isoeicosanoyl-CoA; LysoPA(a-13:0/0:0); NAD; NADH; PA(a-13:0/i-20:0); PG(16:0/16:0); PGP(a-13:0/i-20:0); Phosphate; Pyrophosphate; Water

References:
PMID 3027100, PMID 3755721, PMID 3015943, PMID 1721057, PMID 16682971, PMID 16141072